KBase model GCF_000009765.2: Synthesis and degradation of ketone bodies
Organism: Streptomyces avermitilis MA-4680 = NBRC 14893
3 reactions and 4 genes.
The model file names no subsystems; reactions are grouped by the subsystem or pathway that their identifiers have in BiGG, VMH, KEGG or MetaCyc, so a group may be only a fragment of its pathway.

1. (R)-3-Hydroxybutanoate:NAD+ oxidoreductase, EC 1.1.1.30
   NAD + (R)-3-Hydroxybutanoate ⇌ NADH + H+ + Acetoacetate  (cytosol)
   Genes: SAVERM_RS07565

2. succinyl-CoA:acetoacetate CoA-transferase, EC 2.8.3.5
   Succinyl-CoA + Acetoacetate ⇌ Succinate + Acetoacetyl-CoA  (cytosol)
   Genes: SAVERM_RS08995 or SAVERM_RS08990

3. (S)-3-hydroxy-3-methylglutaryl-CoA acetoacetate-lyase (acetyl-CoA-forming), EC 4.1.3.4
   HMG-CoA ⇌ Acetyl-CoA + Acetoacetate  (cytosol)
   Genes: SAVERM_RS27235